GCA_000012845.1 (dienerlab/2026_strain_course): Escherichia coli serotype O:85/Salmonella enterica serotype O:17 O antigen biosynthesis
Organism: an organism or community that the file does not name
3 reactions and 2 genes.

1. UDP-N-acetyl-D-glucosamine 2-epimerase, EC 5.1.3.14
   H2O + UDP-N-acetylglucosamine -> UDP + N-Acetyl-D-mannosamine  (cytosol)
   Genes: CP000140_1_1605
   KEGG R00414; MetaNetX MNXR105025

2. UDP-N-acetyl-D-glucosamine 2-epimerase, EC 5.1.3.14
   UDP-N-acetylglucosamine <-> UDP-N-acetyl-D-mannosamine  (cytosol)
   Genes: CP000140_1_1605 or CP000140_1_43
   MetaNetX MNXR105024

3. N-acetyl-D-mannosamine N-acetylmannosaminohydrolase, EC 5.1.3.14
   H2O + UDP-N-acetyl-D-mannosamine -> UDP + N-Acetyl-D-mannosamine  (cytosol)
   Genes: CP000140_1_1605 or CP000140_1_43
   MetaNetX MNXR107680

Genes: CP000140_1_1605, CP000140_1_43